Mada85 (Talon-Jost/SynCom): starch degradation III
Organism: an organism or community that the file does not name
8 reactions and 3 genes.

reaction | equation | compartment | EC | gene rule | PMID
D-Ribose 1,5-phosphomutase | Ribose 1-phosphate <-> ribose-5-phosphate | cytosol | 5.4.2.2, 2.7.5.1 | gnl_DSMZ_unitig_0_quiver_consensus_2338819_2337404 or gnl_DSMZ_unitig_0_quiver_consensus_2406976_2408379 | -
alpha-D-Hexose 1-phosphate 1,6-phosphomutase | alpha-D-Hexose 1-phosphate <-> alpha-D-Hexose 6-phosphate | cytosol | 5.4.2.2, 2.7.5.1 | gnl_DSMZ_unitig_0_quiver_consensus_2338819_2337404 or gnl_DSMZ_unitig_0_quiver_consensus_2406976_2408379 | -
1,4-alpha-D-Glucan:orthophosphate alpha-D-glucosyltransferase | Phosphate + Starch -> Glucose-1-phosphate + Amylose | cytosol | 2.4.1.1 | gnl_DSMZ_unitig_0_quiver_consensus_886619_888703 | -
alpha-D-Glucose 1-phosphate 1,6-phosphomutase | Glucose-1-phosphate <-> D-glucose-6-phosphate | cytosol | 5.4.2.2, 2.7.5.1 | gnl_DSMZ_unitig_0_quiver_consensus_2338819_2337404 or gnl_DSMZ_unitig_0_quiver_consensus_2406976_2408379 | -
glycogen phosphorylase | Phosphate + branching glycogen <-> Glucose-1-phosphate + glycogen(n-1)branch | cytosol | 2.4.1.1 | gnl_DSMZ_unitig_0_quiver_consensus_886619_888703 | -
alpha-D-glucose 1,6-phosphomutase | Glucose-1-phosphate <-> beta-D-Glucose 6-phosphate | cytosol | 5.4.2.2, 2.7.5.1 | gnl_DSMZ_unitig_0_quiver_consensus_2338819_2337404 or gnl_DSMZ_unitig_0_quiver_consensus_2406976_2408379 | -
D-Ribose 1,5-phosphomutase | Ribose 1-phosphate <-> alpha-D-Ribose 5-phosphate | cytosol | 5.4.2.2, 2.7.5.1 | gnl_DSMZ_unitig_0_quiver_consensus_2338819_2337404 or gnl_DSMZ_unitig_0_quiver_consensus_2406976_2408379 | -
R06185 | Phosphate + Dextrin -> Glucose-1-phosphate + Amylose | cytosol | 2.4.1.1 | gnl_DSMZ_unitig_0_quiver_consensus_886619_888703 | -

Genes: gnl_DSMZ_unitig_0_quiver_consensus_2338819_2337404, gnl_DSMZ_unitig_0_quiver_consensus_2406976_2408379, gnl_DSMZ_unitig_0_quiver_consensus_886619_888703